Exchange/demand reaction in Acinetobacter baumannii NIPH 60
Subsystem of AGORA2 Acinetobacter baumannii NIPH 60, a genome-scale metabolic model of Acinetobacter baumannii NIPH 60, version 2.01. It holds 157 reactions and 105 genes.

1. Demand for ATP, Cytosolic (DM_atp_c_)
   ATP + H2O -> ADP + H+ + phosphate  (cytosol)

2. DNA replication (dreplication)
   -> DNA replication  (cytosol)
   Genes: F961_RS18320 and F961_RS18385 and unknown gene and F961_RS18315 and F961_RS20625 and F961_RS21400 and F961_RS14805 and F961_RS04580 and F961_RS07935 and F961_RS14350 and F961_RS20210 and unknown gene and F961_RS18195 and unknown gene and F961_RS04590 and (F961_RS11930 or F961_RS08610) and unknown gene and F961_RS09155 and F961_RS19810 and F961_RS08295 and F961_RS04575 and F961_RS18375 and unknown gene

3. Protein biosynthesis (pbiosynthesis)
   -> Protein biosynthesis  (cytosol)
   Genes: F961_RS19355 and F961_RS06750 and F961_RS19360 and F961_RS07205 and F961_RS06040 and F961_RS06185 and F961_RS19800 and F961_RS07190 and F961_RS06765 and F961_RS18480 and F961_RS20160 and F961_RS06785 and F961_RS19885 and F961_RS06045 and F961_RS16280 and F961_RS10890 and F961_RS06975 and F961_RS23010 and F961_RS11315 and F961_RS06715 and F961_RS06700 and F961_RS15965 and F961_RS17345 and F961_RS06745 and F961_RS06735 and F961_RS10445 and F961_RS05775 and unknown gene and F961_RS06770 and F961_RS07430 and F961_RS05980 and F961_RS06755 and F961_RS06775 and F961_RS18065 and F961_RS06650 and F961_RS20165 and F961_RS21030 and (F961_RS20465 or F961_RS09965) and F961_RS06780 and F961_RS06665 and F961_RS06760 and F961_RS06705 and F961_RS11310 and F961_RS14160 and F961_RS06060 and F961_RS06725 and F961_RS21035 and F961_RS06670 and F961_RS06730 and F961_RS22185 and F961_RS05770 and F961_RS06660 and F961_RS04935 and F961_RS06675 and F961_RS06740 and F961_RS19385 and F961_RS11305 and F961_RS20665 and F961_RS06720 and F961_RS18070 and F961_RS06695 and F961_RS18295 and F961_RS19295 and F961_RS06685 and F961_RS22805 and unknown gene and F961_RS04930 and F961_RS06690 and F961_RS19330 and F961_RS06710 and F961_RS19335 and F961_RS05225 and F961_RS08760 and F961_RS04640 and F961_RS21025 and F961_RS06980 and F961_RS05765

4. RNA transcription (rtranscription)
   -> RNA transcription  (cytosol)
   Genes: F961_RS07195 and F961_RS20780 and F961_RS23005 and unknown gene and F961_RS21015 and F961_RS10355 and F961_RS06655 and F961_RS05075 and F961_RS21020 and unknown gene and F961_RS09495 and F961_RS06110 and unknown gene

Boundary reactions, cytosol, leaves the system: 4-Hydroxy-benzyl alcohol; 5-deoxyribose; 5-Methylthio-D-ribose; S-Adenosyl-4-methylthio-2-oxobutanoate; Sodium; Biotin; 5-Deoxyadenosine; [ThiS protein].

Boundary reactions, extracellular space, both ways: 2-Hydroxyphenylacetate; 4-Aminobutanoate; 4-hydroxyphenylacetate; 7-Aminoclonazepam; Malonate; L-cysteate(1-); Acetate; Acetoacetate; Acetaldehyde; N-acetyl-D-glucosamine; Adenine; Adenosine; Adenosylcobalamin; 2-Oxoglutarate; D-alanine; L-alanine; L-alanyl-L-aspartate; L-alanyl-L-glutamine; L-alanyl-L-glutamate; L-alanylglycine; L-alanyl-L-histidine; L-alanyl-L-leucine; L-alanyl-L-threonine; 7-Amino Nitrozepam; Arbutin; L-arginine; L-aspartate; (R)-3-hydroxybutyrate; Butyrate; butanesulfonate; calcium(2+); Cob(I)alamin; Cob(II)alamin; Cadmium; L-cysteinylglycine; Chloramphenicol; Choline; Citrate; Chloride; Carbon dioxide; Co2+; Cu2+; Clonazepam; ethanesulfonate; Ethanol; Fe2+; Fe3+; Ferrichrome; D-Fructose; Fumarate; D-Galactarate; D-Galactonate; galactitol; D-Glucosamine; glycolaldehyde; D-glucose; D-glucarate(2-); L-glutamate; Glycine; Glycyl-L-asparagine; Glycyl-L-aspartate; glycine betaine; Gly-Cys; Glycyl-L-glutamine; Glycyl-L-glutamate; Glycylleucine; Glycyl-L-methionine; Glycylphenylalanine; Glycylproline; Glycyl-L-tyrosine; proton; Water; Hexadecanoate (n-C16:0); hexanesulfonate; Hg2+; L-histidine; Hypoxanthine; L-isoleucine; Isethionic acid; potassium; D-lactate; L-lactate; L-leucine; L-lysine; L-malate; Maltose; D-Mannose; methanol; D-Methionine; L-methionine; L-methionyl-L-alanine; L-methionine-R-sulfoxide; L-Methionine Sulfoxide; magnesium; Mn2+; D-Mannitol; 3-(n-Morpholino)Propanesulfonic Acid; Menaquinone 8; methanesulfonate; Sodium; Nicotinate; Nitrosochloramphenicol; Ammonium; Nitrite; Nitrate; Nitrazepam, Benzalin, Neozepam; O2; octadecanoate (n-C18:0); Ornithine; oxalate(2-); phenylacetate; Lead; L-phenylalanine; Protoheme; keto-phenylpyruvate; hydrogenphosphate; Pimelate; (R)-Pantothenate; Diphosphate; L-proline; R406; R788 (Fostamatinib); Riboflavin; Salicin; D-glucitol; D-serine; L-serine; sulfate; Spermidine; Succinate; Sucrose; sulfoacetate; Taurine; Trehalose; L-tryptophan; thiosulfate(2-); tetradecanoate (n-C14:0); L-tyrosine; uracil; L-valine; Xanthine; Zinc.

Boundary reactions, cytosol, both ways: Produced biomass; Sulfur; Thiocarboxy-[ThiS protein].

Genes: F961_RS18320, F961_RS18385, F961_RS18315, F961_RS20625, F961_RS21400, F961_RS14805, F961_RS04580, F961_RS07935, F961_RS14350, F961_RS20210, F961_RS18195, F961_RS04590, F961_RS11930, F961_RS08610, F961_RS09155, F961_RS19810, F961_RS08295, F961_RS04575, F961_RS18375, F961_RS19355, F961_RS06750, F961_RS19360, F961_RS07205, F961_RS06040, F961_RS06185, F961_RS19800, F961_RS07190, F961_RS06765, F961_RS18480, F961_RS20160, F961_RS06785, F961_RS19885, F961_RS06045, F961_RS16280, F961_RS10890, F961_RS06975, F961_RS23010, F961_RS11315, F961_RS06715, F961_RS06700, F961_RS15965, F961_RS17345, F961_RS06745, F961_RS06735, F961_RS10445, F961_RS05775, F961_RS06770, F961_RS07430, F961_RS05980, F961_RS06755, F961_RS06775, F961_RS18065, F961_RS06650, F961_RS20165, F961_RS21030, F961_RS20465, F961_RS09965, F961_RS06780, F961_RS06665, F961_RS06760, F961_RS06705, F961_RS11310, F961_RS14160, F961_RS06060, F961_RS06725, F961_RS21035, F961_RS06670, F961_RS06730, F961_RS22185, F961_RS05770, F961_RS06660, F961_RS04935, F961_RS06675, F961_RS06740, F961_RS19385, F961_RS11305, F961_RS20665, F961_RS06720, F961_RS18070, F961_RS06695, F961_RS18295, F961_RS19295, F961_RS06685, F961_RS22805, F961_RS04930, F961_RS06690, F961_RS19330, F961_RS06710, F961_RS19335, F961_RS05225, F961_RS08760, F961_RS04640, F961_RS21025, F961_RS06980, F961_RS05765, F961_RS07195, F961_RS20780, F961_RS23005, F961_RS21015, F961_RS10355, F961_RS06655, F961_RS05075, F961_RS21020, F961_RS09495, F961_RS06110